Biosynthesis of secondary metabolites - Galdieria sulphuraria (part 2 of 3)
KEGG pathway gsl01110
Organism: Galdieria sulphuraria (Eukaryotes > Plants > Red algae > Bangiophyceae)
Projected from a reference pathway through KEGG orthologs, so not all of it need apply to this organism.

Ascorbate biosynthesis, plants, fructose-6P => ascorbate (module M00114, partly present)
(6) beta-L-Galactose 1-phosphate <=> L-Galactose. beta-L-Galactose 1-phosphate + H2O <=> L-Galactose + Orthophosphate (R07674, EC 3.1.3.93). Catalysed by inositol-phosphate phosphatase / L-galactose 1-phosphate phosphatase / histidinol-phosphatase: Gasu_46960.
(7) L-Galactose <=> L-Galactono-1,4-lactone. Reaction R07675. No gene is listed for this step.
(8) L-Galactono-1,4-lactone <=> Ascorbate. Reaction R00640. No gene is listed for this step.

Threonine biosynthesis, aspartate => homoserine => threonine (module M00018, partly present)
(1) L-Aspartate <=> 4-Phospho-L-aspartate. Reaction R00480 (Gasu_13460, Gasu_45520), as in step 1 of module M00527.
(2) 4-Phospho-L-aspartate <=> L-Aspartate 4-semialdehyde. Reaction R02291 (Gasu_31010), as in step 2 of module M00527.
(3) L-Aspartate 4-semialdehyde <=> L-Homoserine. L-Homoserine + NAD+ <=> L-Aspartate 4-semialdehyde + NADH + H+ (R01773, EC 1.1.1.3). Catalysed by bifunctional aspartokinase / homoserine dehydrogenase 1: Gasu_45520. Alternatively: L-Homoserine + NADP+ <=> L-Aspartate 4-semialdehyde + NADPH + H+ (R01775, EC 1.1.1.3). Catalysed by bifunctional aspartokinase / homoserine dehydrogenase 1: Gasu_45520.
(4) L-Homoserine <=> O-Phospho-L-homoserine. Reaction R01771. No gene is listed for this step.
(5) O-Phospho-L-homoserine <=> L-Threonine. O-Phospho-L-homoserine + H2O <=> L-Threonine + Orthophosphate (R01466, EC 4.2.3.1). Catalysed by threonine synthase: Gasu_54140.

Ornithine-ammonia cycle (module M00978, partly present)
(1) Ammonia <=> L-Glutamine. ATP + L-Glutamate + Ammonia <=> ADP + Orthophosphate + L-Glutamine (R00253, EC 6.3.1.2). Catalysed by glutamine synthetase: Gasu_37790.
(2) L-Glutamine <=> Carbamoyl phosphate. 2 ATP + L-Glutamine + HCO3- + H2O <=> 2 ADP + Orthophosphate + L-Glutamate + Carbamoyl phosphate (R00575, EC 6.3.5.5). Catalysed by carbamoyl-phosphate synthase large subunit: Gasu_13380; carbamoyl-phosphate synthase / aspartate carbamoyltransferase / dihydroorotase: Gasu_42540.
(3) Carbamoyl phosphate <=> L-Citrulline. Carbamoyl phosphate + L-Ornithine <=> Orthophosphate + L-Citrulline (R01398, EC 2.1.3.3). Catalysed by ornithine carbamoyltransferase: Gasu_00120.
(4) L-Citrulline <=> N-(L-Arginino)succinate. ATP + L-Citrulline + L-Aspartate <=> AMP + Diphosphate + N-(L-Arginino)succinate (R01954, EC 6.3.4.5). Catalysed by argininosuccinate synthase: Gasu_30780.
(5) N-(L-Arginino)succinate <=> L-Arginine. N-(L-Arginino)succinate <=> Fumarate + L-Arginine (R01086, EC 4.3.2.1). Catalysed by argininosuccinate lyase: Gasu_05180.
(6) L-Arginine <=> CO2 + Ammonia. Reaction R13308. No gene is listed for this step.

Glyoxylate cycle (module M00012, partly present)
(1) Acetyl-CoA + Oxaloacetate <=> Citrate. Citrate + CoA <=> Acetyl-CoA + H2O + Oxaloacetate (R00351, EC 2.3.3.1). Catalysed by citrate synthase: Gasu_20130, Gasu_29750, Gasu_49600, Gasu_54100, Gasu_62510.
(2) Citrate <=> cis-Aconitate. Citrate <=> cis-Aconitate + H2O (R01325, EC 4.2.1.3). Catalysed by aconitate hydratase: Gasu_24420.
(3) cis-Aconitate <=> Isocitrate. Isocitrate <=> cis-Aconitate + H2O (R01900, EC 4.2.1.3). Catalysed by aconitate hydratase: Gasu_24420.
(4) Isocitrate <=> Glyoxylate. Reaction R00479. No gene is listed for this step.
(5) Acetyl-CoA + Glyoxylate => (S)-Malate. Reaction R00472 or R00473 then R10612. No gene is listed for this step.
(6) (S)-Malate <=> Oxaloacetate. (S)-Malate + NAD+ <=> Oxaloacetate + NADH + H+ (R00342, EC 1.1.1.37). Catalysed by malate dehydrogenase: Gasu_29530; malate dehydrogenase: Gasu_00540, Gasu_34250.

Pantothenate biosynthesis, valine/L-aspartate => pantothenate (module M00119, partly present)
(1) L-Valine <=> 3-Methyl-2-oxobutanoic acid. Reaction R01214 (Gasu_03710, Gasu_09410), as in step 5 of module M00019.
(2) 3-Methyl-2-oxobutanoic acid <=> 2-Dehydropantoate. 5,10-Methylenetetrahydrofolate + 3-Methyl-2-oxobutanoic acid + H2O <=> Tetrahydrofolate + 2-Dehydropantoate (R01226, EC 2.1.2.11). Catalysed by 3-methyl-2-oxobutanoate hydroxymethyltransferase: Gasu_13400.
(3) 2-Dehydropantoate <=> (R)-Pantoate. Reaction R02472. No gene is listed for this step.
(4) New starting compound: L-Aspartate <=> beta-Alanine. L-Aspartate <=> beta-Alanine + CO2 (R00489, EC 4.1.1.15). Catalysed by glutamate decarboxylase: Gasu_16100.
(5) (R)-Pantoate + beta-Alanine <=> Pantothenate. ATP + (R)-Pantoate + beta-Alanine <=> AMP + Diphosphate + Pantothenate (R02473, EC 6.3.2.1). Catalysed by pantoate--beta-alanine ligase: Gasu_09660.

Phenylalanine biosynthesis, chorismate => phenylpyruvate => phenylalanine (module M00024, partly present)
(1) Chorismate <=> Prephenate (R01715, EC 5.4.99.5). Catalysed by chorismate mutase: Gasu_24200.
(2) Prephenate <=> Phenylpyruvate. Prephenate <=> Phenylpyruvate + H2O + CO2 (R01373, EC 4.2.1.51, 4.2.1.91). Catalysed by arogenate/prephenate dehydratase: Gasu_15490.
(3) Phenylpyruvate <=> L-Phenylalanine. L-Phenylalanine + 2-Oxoglutarate <=> Phenylpyruvate + L-Glutamate (R00694, EC 2.6.1.1, 2.6.1.5, 2.6.1.9). Catalysed by tyrosine aminotransferase: Gasu_04500, Gasu_21880, Gasu_47920, Gasu_56640; histidinol-phosphate aminotransferase: Gasu_20860; aspartate aminotransferase, cytoplasmic: Gasu_31800; aspartate aminotransferase, mitochondrial: Gasu_38180.

Leucine biosynthesis, 2-oxoisovalerate => 2-oxoisocaproate (module M00432, partly present)
(1) 3-Methyl-2-oxobutanoic acid + Acetyl-CoA <=> alpha-Isopropylmalate. alpha-Isopropylmalate + CoA <=> Acetyl-CoA + 3-Methyl-2-oxobutanoic acid + H2O (R01213, EC 2.3.3.13). Catalysed by 2-isopropylmalate synthase: Gasu_09880, Gasu_48120.
(2) alpha-Isopropylmalate <=> (2R,3S)-3-Isopropylmalate. alpha-Isopropylmalate <=> 2-Isopropylmaleate + H2O (R03968, EC 4.2.1.33). Catalysed by 3-isopropylmalate/(R)-2-methylmalate dehydratase large subunit: Gasu_04390; 3-isopropylmalate/(R)-2-methylmalate dehydratase small subunit: Gasu_43500. Then: (2R,3S)-3-Isopropylmalate <=> 2-Isopropylmaleate + H2O (R04001, EC 4.2.1.33). Catalysed by 3-isopropylmalate/(R)-2-methylmalate dehydratase large subunit: Gasu_04390; 3-isopropylmalate/(R)-2-methylmalate dehydratase small subunit: Gasu_43500.
(3) (2R,3S)-3-Isopropylmalate => 4-Methyl-2-oxopentanoate. Reaction R04426 then R01652. No gene is listed for this step.

Ethylene biosynthesis, methionine => ethylene (module M00368, partly present)
(1) L-Methionine <=> S-Adenosyl-L-methionine. Orthophosphate + Diphosphate + S-Adenosyl-L-methionine <=> ATP + L-Methionine + H2O (R00177, EC 2.5.1.6). Catalysed by S-adenosylmethionine synthetase: Gasu_03900, Gasu_57820.
(2) S-Adenosyl-L-methionine <=> 1-Aminocyclopropane-1-carboxylate. S-Adenosyl-L-methionine <=> 1-Aminocyclopropane-1-carboxylate + 5'-Methylthioadenosine (R00179, EC 4.4.1.14). Catalysed by 1-aminocyclopropane-1-carboxylate synthase 1/2/6: Gasu_16050.
(3) 1-Aminocyclopropane-1-carboxylate <=> Ethylene. Reaction R07214. No gene is listed for this step.

Zeaxanthin biosynthesis, lycopene => beta-carotene => zeaxanthin (module M01045, partly present)
(1) Lycopene <=> gamma-Carotene (R05341, EC 5.5.1.19). Catalysed by lycopene beta-cyclase: Gasu_12490.
(2) gamma-Carotene <=> beta-Carotene (R03824, EC 5.5.1.19). Catalysed by lycopene beta-cyclase: Gasu_12490.
(3) beta-Carotene <=> beta-Cryptoxanthin. Reaction R07558. No gene is listed for this step.
(4) beta-Cryptoxanthin <=> Zeaxanthin. Reaction R07559. No gene is listed for this step.

Further reactions
(S)-2,3-Epoxysqualene <=> Cycloartenol (R03200, EC 5.4.99.8). Catalysed by cycloartenol synthase: Gasu_60260.
Cycloartenol <=> 24-Methylidenecycloartanol. Cycloartenol + S-Adenosyl-L-methionine <=> 24-Methylidenecycloartanol + S-Adenosyl-L-homocysteine (R07481, EC 2.1.1.41). Catalysed by sterol 24-C-methyltransferase: Gasu_26310, Gasu_60150.
Cycloeucalenol <=> Obtusifoliol (R03775, EC 5.5.1.9). Catalysed by cycloeucalenol cycloisomerase: Gasu_41820.
Obtusifoliol <=> 4alpha-Methyl-5alpha-ergosta-8,14,24(28)-trien-3beta-ol. Obtusifoliol + 3 [Reduced NADPH---hemoprotein reductase] + 3 Oxygen <=> 4alpha-Methyl-5alpha-ergosta-8,14,24(28)-trien-3beta-ol + Formate + 3 [Oxidized NADPH---hemoprotein reductase] + 4 H2O (R05731, EC 1.14.14.154). Catalysed by sterol 14alpha-demethylase: Gasu_06490.
4alpha-Methyl-5alpha-ergosta-8,14,24(28)-trien-3beta-ol <=> 4alpha-Methylfecosterol. 4alpha-Methyl-5alpha-ergosta-8,14,24(28)-trien-3beta-ol + NADPH + H+ <=> 4alpha-Methylfecosterol + NADP+ (R07483, EC 1.3.1.70). Catalysed by Delta14-sterol reductase: Gasu_18960.
24-Ethylidenelophenol <=> 4alpha-Carboxy-stigmasta-7,24(24(1))-dien-3beta-ol. 24-Ethylidenelophenol + 6 Ferrocytochrome b5 + 3 Oxygen + 6 H+ <=> 4alpha-Carboxy-stigmasta-7,24(24(1))-dien-3beta-ol + 6 Ferricytochrome b5 + 4 H2O (R12379, EC 1.14.18.11). Catalysed by plant 4alpha-monomethylsterol monooxygenase: Gasu_60480.
Delta7-Avenasterol <=> 5-Dehydroavenasterol. Delta7-Avenasterol + 2 Ferrocytochrome b5 + Oxygen + 2 H+ <=> 5-Dehydroavenasterol + 2 Ferricytochrome b5 + 2 H2O (R07486, EC 1.14.19.20). Catalysed by Delta7-sterol 5-desaturase: Gasu_09900.
24-Methylenelophenol <=> 3beta-Hydroxyergosta-7,24(24(1))-dien-4alpha-carboxylate. 24-Methylenelophenol + 6 Ferrocytochrome b5 + 3 Oxygen + 6 H+ <=> 3beta-Hydroxyergosta-7,24(24(1))-dien-4alpha-carboxylate + 6 Ferricytochrome b5 + 4 H2O (R12378, EC 1.14.18.11). Catalysed by plant 4alpha-monomethylsterol monooxygenase: Gasu_60480.
OPC8-CoA <=> trans-2-Enoyl-OPC8-CoA. OPC8-CoA + FAD <=> trans-2-Enoyl-OPC8-CoA + FADH2 (R07888, EC 1.3.3.6). Catalysed by acyl-CoA oxidase: Gasu_21670, Gasu_50940.
trans-2-Enoyl-OPC8-CoA <=> 3-Oxo-OPC8-CoA. 3-Hydroxy-OPC8-CoA <=> trans-2-Enoyl-OPC8-CoA + H2O (R07889, EC 4.2.1.17). Catalysed by enoyl-CoA hydratase/3-hydroxyacyl-CoA dehydrogenase: Gasu_52740.
trans-2-Enoyl-OPC8-CoA <=> 3-Oxo-OPC8-CoA. 3-Hydroxy-OPC8-CoA + NAD+ <=> 3-Oxo-OPC8-CoA + NADH + H+ (R07890, EC 1.1.1.211, 1.1.1.35). Catalysed by enoyl-CoA hydratase/3-hydroxyacyl-CoA dehydrogenase: Gasu_52740.
OPC6-CoA <=> trans-2-Enoyl-OPC6-CoA. OPC6-CoA + FAD <=> trans-2-Enoyl-OPC6-CoA + FADH2 (R07892, EC 1.3.3.6). Catalysed by acyl-CoA oxidase: Gasu_21670, Gasu_50940.
trans-2-Enoyl-OPC6-CoA <=> 3-Oxo-OPC6-CoA. 3-Hydroxy-OPC6-CoA <=> trans-2-Enoyl-OPC6-CoA + H2O (R07893, EC 4.2.1.17). Catalysed by enoyl-CoA hydratase/3-hydroxyacyl-CoA dehydrogenase: Gasu_52740.
trans-2-Enoyl-OPC6-CoA <=> 3-Oxo-OPC6-CoA. 3-Hydroxy-OPC6-CoA + NAD+ <=> 3-Oxo-OPC6-CoA + NADH + H+ (R07894, EC 1.1.1.211, 1.1.1.35). Catalysed by enoyl-CoA hydratase/3-hydroxyacyl-CoA dehydrogenase: Gasu_52740.
OPC4-CoA <=> trans-2-Enoyl-OPC4-CoA. OPC4-CoA + FAD <=> trans-2-Enoyl-OPC4-CoA + FADH2 (R07896, EC 1.3.3.6). Catalysed by acyl-CoA oxidase: Gasu_21670, Gasu_50940.
trans-2-Enoyl-OPC4-CoA <=> 3-Oxo-OPC4-CoA. 3-Hydroxy-OPC4-CoA <=> trans-2-Enoyl-OPC4-CoA + H2O (R07897, EC 4.2.1.17). Catalysed by enoyl-CoA hydratase/3-hydroxyacyl-CoA dehydrogenase: Gasu_52740.
trans-2-Enoyl-OPC4-CoA <=> 3-Oxo-OPC4-CoA. 3-Hydroxy-OPC4-CoA + NAD+ <=> 3-Oxo-OPC4-CoA + NADH + H+ (R07898, EC 1.1.1.211, 1.1.1.35). Catalysed by enoyl-CoA hydratase/3-hydroxyacyl-CoA dehydrogenase: Gasu_52740.
2-Phytyl-1,4-naphthoquinone <=> Demethylphylloquinol. 2-Phytyl-1,4-naphthoquinone + NADPH + H+ <=> Demethylphylloquinol + NADP+ (R11061, EC 1.6.5.12). Catalysed by demethylphylloquinone reductase: Gasu_20690.
4-Hydroxybenzoate + all-trans-Polyprenyl diphosphate <=> 4-Hydroxy-3-polyprenylbenzoate. all-trans-Polyprenyl diphosphate + 4-Hydroxybenzoate <=> 4-Hydroxy-3-polyprenylbenzoate + Diphosphate (R05000, EC 2.5.1.39). Catalysed by 4-hydroxybenzoate polyprenyltransferase: Gasu_03980.
2-Methoxy-6-all-trans-polyprenyl-1,4-benzoquinol <=> 5-Methoxy-2-methyl-3-(all-trans-polyprenyl)benzene-1,4-diol. S-Adenosyl-L-methionine + 2-Methoxy-6-all-trans-polyprenyl-1,4-benzoquinol <=> S-Adenosyl-L-homocysteine + 5-Methoxy-2-methyl-3-(all-trans-polyprenyl)benzene-1,4-diol (R09737, EC 2.1.1.201). Catalysed by 2-methoxy-6-polyprenyl-1,4-benzoquinol methylase: Gasu_34190.
Sirohydrochlorin <=> Siroheme. Siroheme + 2 H+ <=> Fe2+ + Sirohydrochlorin (R02864, EC 4.99.1.4). Catalysed by sirohydrochlorin ferrochelatase: Gasu_52630.
Indoleglycerol phosphate <=> Indole. Indoleglycerol phosphate <=> Indole + D-Glyceraldehyde 3-phosphate (R02340, EC 4.2.1.20). Catalysed by tryptophan synthase alpha chain: Gasu_40690, trpA (JL72_p069); tryptophan synthase beta chain: Gasu_56660.
Amylose <=> Starch (R02110, EC 2.4.1.18). Catalysed by 1,4-alpha-glucan branching enzyme: Gasu_50970.
Starch <=> Maltodextrin. Starch + n H2O <=> (n+1) Maltodextrin (R11261, EC 3.2.1.68). Catalysed by isoamylase: Gasu_05830, Gasu_10920.
Chorismate <=> Anthranilate. Chorismate + Ammonia <=> Anthranilate + Pyruvate + H2O (R00985, EC 4.1.3.27). Catalysed by anthranilate synthase component I: Gasu_16620.
Chorismate <=> Anthranilate. Chorismate + L-Glutamine <=> Anthranilate + Pyruvate + L-Glutamate (R00986, EC 4.1.3.27). Catalysed by anthranilate synthase component I: Gasu_16620.
Anthranilate <=> N-(5-Phospho-D-ribosyl)anthranilate. N-(5-Phospho-D-ribosyl)anthranilate + Diphosphate <=> Anthranilate + 5-Phospho-alpha-D-ribose 1-diphosphate (R01073, EC 2.4.2.18). Catalysed by anthranilate phosphoribosyltransferase: Gasu_43930.
1-(2-Carboxyphenylamino)-1-deoxy-D-ribulose 5-phosphate <=> Indoleglycerol phosphate. 1-(2-Carboxyphenylamino)-1-deoxy-D-ribulose 5-phosphate <=> Indoleglycerol phosphate + CO2 + H2O (R03508, EC 4.1.1.48). Catalysed by indole-3-glycerol phosphate synthase: Gasu_33750.
Indoleglycerol phosphate <=> L-Tryptophan. L-Serine + Indoleglycerol phosphate <=> L-Tryptophan + D-Glyceraldehyde 3-phosphate + H2O (R02722, EC 4.2.1.20). Catalysed by tryptophan synthase alpha chain: Gasu_40690, trpA; tryptophan synthase beta chain: Gasu_56660.
delta-Carotene <=> alpha-Carotene (R06962, EC 5.5.1.19). Catalysed by lycopene beta-cyclase: Gasu_12490.
L-Arogenate <=> L-Tyrosine. L-Arogenate + NADP+ <=> L-Tyrosine + CO2 + NADPH + H+ (R00733, EC 1.3.1.78). Catalysed by arogenate dehydrogenase (NADP+), plant: Gasu_01630.
L-Arogenate <=> L-Phenylalanine. L-Arogenate <=> L-Phenylalanine + H2O + CO2 (R00691, EC 4.2.1.51, 4.2.1.91). Catalysed by arogenate/prephenate dehydratase: Gasu_15490.
trans,trans-Farnesyl diphosphate <=> ditrans,polycis-Polyprenyl diphosphate. trans,trans-Farnesyl diphosphate + n Isopentenyl diphosphate <=> ditrans,polycis-Polyprenyl diphosphate + n Diphosphate (R05556, EC 2.5.1.87). Catalysed by ditrans,polycis-polyprenyl diphosphate synthase: Gasu_47250.
trans,trans-Farnesyl diphosphate <=> S-Farnesyl protein. trans,trans-Farnesyl diphosphate + Protein-cysteine <=> S-Farnesyl protein + Diphosphate (R09844, EC 2.5.1.58). Catalysed by protein farnesyltransferase subunit beta: Gasu_19270; protein farnesyltransferase/geranylgeranyltransferase type-1 subunit alpha: Gasu_14150.
S-Farnesyl protein <=> Protein C-terminal S-farnesyl-L-cysteine. S-Farnesyl protein + H2O <=> Protein C-terminal S-farnesyl-L-cysteine + Peptide (R09845, EC 3.4.24.84). Catalysed by STE24 endopeptidase: Gasu_33610; intramembrane prenyl-peptidase: Gasu_06680.
Lanosterol <=> 4,4-Dimethyl-5alpha-cholesta-8,14,24-trien-3beta-ol. Lanosterol + 6 Reduced ferredoxin + 6 H+ + 3 Oxygen <=> 4,4-Dimethyl-5alpha-cholesta-8,14,24-trien-3beta-ol + Formate + 6 Oxidized ferredoxin + 4 H2O (R12323, EC 1.14.15.36). Catalysed by sterol 14alpha-demethylase: Gasu_06490.
Acyl-carrier protein + Malonyl-CoA <=> Malonyl-[acyl-carrier protein]. Malonyl-CoA + Acyl-carrier protein <=> CoA + Malonyl-[acyl-carrier protein] (R01626, EC 2.3.1.39). Catalysed by [acyl-carrier-protein] S-malonyltransferase: Gasu_00730.
Acetyl-CoA + Oxaloacetate <=> Citrate. ATP + Citrate + CoA <=> ADP + Orthophosphate + Acetyl-CoA + Oxaloacetate (R00352, EC 2.3.3.8). Catalysed by ATP citrate (pro-S)-lyase: Gasu_13530, Gasu_13540.
Acetyl-CoA <=> Malonyl-CoA. ATP + Acetyl-CoA + HCO3- <=> ADP + Orthophosphate + Malonyl-CoA (R00742, EC 6.4.1.2). Catalysed by acetyl-CoA carboxylase, biotin carboxylase subunit: Gasu_09490; acetyl-CoA carboxylase / biotin carboxylase 1: Gasu_03050.
Acetaldehyde <=> Acetate. Acetaldehyde + NAD+ + H2O <=> Acetate + NADH + H+ (R00710, EC 1.2.1.3). Catalysed by aldehyde dehydrogenase (NAD+): Gasu_19210, Gasu_27930, Gasu_63180; aldehyde dehydrogenase family 7 member A1: Gasu_48300.
Acetate <=> Acetyl-CoA. ATP + Acetate + CoA <=> AMP + Diphosphate + Acetyl-CoA (R00235, EC 6.2.1.1). Catalysed by acetyl-CoA synthetase: Gasu_01010, Gasu_15940, Gasu_19550, Gasu_28170.
Very-long-chain acyl-CoA + Malonyl-CoA <=> Very-long-chain 3-oxoacyl-CoA. Very-long-chain acyl-CoA + Malonyl-CoA <=> Very-long-chain 3-oxoacyl-CoA + CO2 + CoA (R10825, EC 2.3.1.199). Catalysed by fatty acid elongase 3: Gasu_34740; 3-ketoacyl-CoA synthase: Gasu_26960.
Malonyl-CoA <=> Dodecanoyl-[acyl-carrier protein]. Malonyl-CoA + Acetyl-CoA <=> Dodecanoyl-[acyl-carrier protein] (R11671). Catalysed by 3-oxoacyl-[acyl-carrier protein] reductase: Gasu_60850; enoyl-[acyl-carrier protein] reductase I: Gasu_47760; [acyl-carrier-protein] S-malonyltransferase: Gasu_00730.
4-Hydroxybenzoate + all-trans-Nonaprenyl diphosphate <=> 3-Nonaprenyl-4-hydroxybenzoate. all-trans-Nonaprenyl diphosphate + 4-Hydroxybenzoate <=> Diphosphate + 3-Nonaprenyl-4-hydroxybenzoate (R07273, EC 2.5.1.39). Catalysed by 4-hydroxybenzoate polyprenyltransferase: Gasu_03980.
L-Aspartate <=> Oxaloacetate. L-Aspartate + 2-Oxoglutarate <=> Oxaloacetate + L-Glutamate (R00355, EC 2.6.1.1). Catalysed by aspartate aminotransferase, cytoplasmic: Gasu_31800; aspartate aminotransferase, mitochondrial: Gasu_38180.
Pyruvate <=> Phosphoenolpyruvate. ATP + Pyruvate <=> ADP + Phosphoenolpyruvate (R00200, EC 2.7.1.40). Catalysed by pyruvate kinase: Gasu_05980, Gasu_43260, Gasu_48930, Gasu_52590.
Pyruvate <=> Acetyl-CoA. Pyruvate + CoA + NAD+ <=> Acetyl-CoA + CO2 + NADH + H+ (R00209, EC 1.2.1.104). Catalysed by pyruvate dehydrogenase E1 component subunit alpha: Gasu_40510, Gasu_46140, odpA (JL72_p112); pyruvate dehydrogenase E1 component subunit beta: Gasu_14450; dihydrolipoyl dehydrogenase: Gasu_15110, Gasu_58060; pyruvate dehydrogenase E2 component (dihydrolipoyllysine-residue acetyltransferase): Gasu_17610, Gasu_33530, Gasu_57350.
Dopamine <=> 3,4-Dihydroxyphenylacetaldehyde. Dopamine + H2O + Oxygen <=> 3,4-Dihydroxyphenylacetaldehyde + Ammonia + Hydrogen peroxide (R04300, EC 1.4.3.21). Catalysed by primary-amine oxidase: Gasu_49900, Gasu_54570, Gasu_64640.
L-Tyrosine <=> 3-(4-Hydroxyphenyl)pyruvate. L-Tyrosine + 2-Oxoglutarate <=> 3-(4-Hydroxyphenyl)pyruvate + L-Glutamate (R00734, EC 2.6.1.1, 2.6.1.5, 2.6.1.9). Catalysed by tyrosine aminotransferase: Gasu_04500, Gasu_21880, Gasu_47920, Gasu_56640; histidinol-phosphate aminotransferase: Gasu_20860; aspartate aminotransferase, cytoplasmic: Gasu_31800; aspartate aminotransferase, mitochondrial: Gasu_38180.
Geranylgeranyl diphosphate <=> Phytyl diphosphate. Geranylgeranyl diphosphate + 3 H+ + 3 NADPH <=> Phytyl diphosphate + 3 NADP+ (R02063, EC 1.3.1.83). Catalysed by geranylgeranyl diphosphate/geranylgeranyl-bacteriochlorophyllide a reductase: Gasu_07190.
all-trans-Neurosporene <=> beta-Zeacarotene (R04801, EC 5.5.1.19). Catalysed by lycopene beta-cyclase: Gasu_12490.
Dimethylallyl diphosphate <=> tRNA containing 6-isopentenyladenosine. Dimethylallyl diphosphate + tRNA adenine <=> Diphosphate + tRNA containing 6-isopentenyladenosine (R01122, EC 2.5.1.75). Catalysed by tRNA dimethylallyltransferase: Gasu_12210, Gasu_63010.
Dimethylallyl diphosphate <=> 1-Hydroxy-2-methyl-2-butenyl 4-diphosphate. Dimethylallyl diphosphate + 2 Oxidized ferredoxin + H2O <=> 1-Hydroxy-2-methyl-2-butenyl 4-diphosphate + 2 Reduced ferredoxin + 2 H+ (R08210, EC 1.17.7.4). Catalysed by 4-hydroxy-3-methylbut-2-en-1-yl diphosphate reductase: Gasu_18090.
Menaquinone <=> Menaquinol. Menaquinone + H+ + NADH <=> Menaquinol + NAD+ (R02964, EC 1.6.5.2). Catalysed by NAD(P)H dehydrogenase (quinone): Gasu_09450, Gasu_16960, Gasu_45280, Gasu_59270.
Phylloquinol <=> Phylloquinone. Phylloquinone + NADH + H+ <=> Phylloquinol + NAD+ (R03816, EC 1.6.5.2). Catalysed by NAD(P)H dehydrogenase (quinone): Gasu_09450, Gasu_16960, Gasu_45280, Gasu_59270.
2-Oxoglutarate <=> Succinyl-CoA. 2-Oxoglutarate + CoA + NAD+ <=> Succinyl-CoA + CO2 + NADH + H+ (R08549, EC 1.2.1.105). Catalysed by 2-oxoglutarate dehydrogenase E1 component: Gasu_10700, Gasu_23210; dihydrolipoyl dehydrogenase: Gasu_15110, Gasu_58060; 2-oxoglutarate dehydrogenase E2 component (dihydrolipoamide succinyltransferase): Gasu_32380.
L-Glutamate <=> L-Glutamyl 5-phosphate. ATP + L-Glutamate <=> ADP + L-Glutamyl 5-phosphate (R00239, EC 2.7.2.11). Catalysed by glutamate 5-kinase: Gasu_37310, Gasu_55350.
L-Glutamate <=> N-Acetyl-L-glutamate. Acetyl-CoA + L-Glutamate <=> CoA + N-Acetyl-L-glutamate (R00259, EC 2.3.1.1). Catalysed by glutamate N-acetyltransferase / amino-acid N-acetyltransferase: Gasu_05650; amino-acid N-acetyltransferase: Gasu_05770.
N-Acetyl-L-glutamate <=> N-Acetyl-L-glutamate 5-phosphate. ATP + N-Acetyl-L-glutamate <=> ADP + N-Acetyl-L-glutamate 5-phosphate (R02649, EC 2.7.2.8). Catalysed by acetylglutamate kinase: Gasu_40250, argB (JL72_p171).
Uroporphyrinogen I <=> Coproporphyrinogen I. Uroporphyrinogen I <=> Coproporphyrinogen I + 4 CO2 (R04972, EC 4.1.1.37). Catalysed by uroporphyrinogen decarboxylase: Gasu_52210.
Coproporphyrinogen III <=> Coproporphyrin III. Coproporphyrinogen III + 3 Oxygen <=> Coproporphyrin III + 3 Hydrogen peroxide (R04178, EC 1.3.3.15). Catalysed by protoporphyrinogen/coproporphyrinogen III oxidase: Gasu_09770.
Protoporphyrin <=> Magnesium protoporphyrin. ATP + Protoporphyrin + Magnesium cation + H2O <=> ADP + Orthophosphate + Magnesium protoporphyrin + 2 H+ (R03877, EC 6.6.1.1). Catalysed by magnesium chelatase subunit H: Gasu_12900; magnesium chelatase subunit D: Gasu_14220.
Magnesium protoporphyrin <=> Magnesium protoporphyrin monomethyl ester. S-Adenosyl-L-methionine + Magnesium protoporphyrin <=> S-Adenosyl-L-homocysteine + Magnesium protoporphyrin monomethyl ester (R04237, EC 2.1.1.11). Catalysed by magnesium-protoporphyrin O-methyltransferase: Gasu_37430.
Heme <=> Heme O. Heme + H2O + trans,trans-Farnesyl diphosphate <=> Heme O + Diphosphate (R07411, EC 2.5.1.141). Catalysed by heme o synthase: Gasu_53250.
Heme <=> Biliverdin. Heme + 6 Reduced ferredoxin + 3 Oxygen + 6 H+ <=> Biliverdin + Fe2+ + CO + 6 Oxidized ferredoxin + 3 H2O (R11579, EC 1.14.15.20). Catalysed by heme oxygenase (biliverdin-producing, ferredoxin): Gasu_13630, Gasu_19790.
3-Phospho-D-glycerate <=> 3-Phospho-D-glyceroyl phosphate. ATP + 3-Phospho-D-glycerate <=> ADP + 3-Phospho-D-glyceroyl phosphate (R01512, EC 2.7.2.3). Catalysed by phosphoglycerate kinase: Gasu_00270, Gasu_34520.
3-Phospho-D-glycerate <=> 3-Phosphonooxypyruvate. 3-Phospho-D-glycerate + NAD+ <=> 3-Phosphonooxypyruvate + NADH + H+ (R01513, EC 1.1.1.95). Catalysed by D-3-phosphoglycerate dehydrogenase / 2-oxoglutarate reductase: Gasu_01690, Gasu_11390, Gasu_15570.
L-Serine <=> Pyruvate. L-Serine <=> Pyruvate + Ammonia (R00220, EC 4.3.1.19). Catalysed by threonine dehydratase: Gasu_26990.
O-Phospho-L-serine <=> 3-Phosphonooxypyruvate. O-Phospho-L-serine + 2-Oxoglutarate <=> 3-Phosphonooxypyruvate + L-Glutamate (R04173, EC 2.6.1.52). Catalysed by phosphoserine aminotransferase: Gasu_39840.
L-Serine <=> L-Cysteine. L-Serine + Hydrogen sulfide <=> L-Cysteine + H2O (R00891, EC 4.2.1.22). Catalysed by cystathionine beta-synthase: Gasu_21070.
L-Serine <=> L-Cystathionine. L-Serine + L-Homocysteine <=> L-Cystathionine + H2O (R01290, EC 4.2.1.22). Catalysed by cystathionine beta-synthase: Gasu_21070.
L-Cystathionine <=> L-Cysteine. L-Cystathionine + H2O <=> L-Cysteine + Ammonia + 2-Oxobutanoate (R01001, EC 4.4.1.1). Catalysed by cystathionine gamma-lyase: Gasu_38670.
L-Cystathionine <=> L-Homocysteine. L-Cystathionine + H2O <=> L-Homocysteine + Ammonia + Pyruvate (R01286, EC 4.4.1.13). Catalysed by kynurenine---oxoglutarate transaminase / cysteine-S-conjugate beta-lyase / glutamine---phenylpyruvate transaminase: Gasu_10540; cysteine-S-conjugate beta-lyase: Gasu_07630.
2-(2'-Methylthio)ethylmalic acid <=> 3-(2'-Methylthio)ethylmalic acid (R08620, EC 4.2.1.170). Catalysed by 3-isopropylmalate/(R)-2-methylmalate dehydratase large subunit: Gasu_04390.
2-Oxo-5-methylthiopentanoic acid <=> Homomethionine. 2-Oxo-5-methylthiopentanoic acid + L-Amino acid <=> Homomethionine + 2-Oxo acid (R08622, EC 2.6.1.-). Catalysed by branched-chain amino acid aminotransferase: Gasu_03710, Gasu_09410.
L-Homocysteine <=> L-Methionine. 5-Methyltetrahydropteroyltri-L-glutamate + L-Homocysteine <=> Tetrahydropteroyltri-L-glutamate + L-Methionine (R04405, EC 2.1.1.14). Catalysed by 5-methyltetrahydropteroyltriglutamate--homocysteine methyltransferase: Gasu_34920.
L-Homocysteine <=> L-Methionine. S-Methyl-L-methionine + L-Homocysteine <=> 2 L-Methionine (R11063, EC 2.1.1.10). Catalysed by homocysteine S-methyltransferase: Gasu_25460.
2-Phospho-D-glycerate <=> Phosphoenolpyruvate. 2-Phospho-D-glycerate <=> Phosphoenolpyruvate + H2O (R00658, EC 4.2.1.11). Catalysed by enolase 1/2/3: Gasu_21490.
Ammonia <=> L-Glutamine. L-Glutamine + H2O <=> L-Glutamate + Ammonia (R00256, EC 6.3.5.5). Catalysed by carbamoyl-phosphate synthase large subunit: Gasu_13380; carbamoyl-phosphate synthase / aspartate carbamoyltransferase / dihydroorotase: Gasu_42540.
L-Proline <=> (S)-1-Pyrroline-5-carboxylate. L-Proline + NAD+ <=> (S)-1-Pyrroline-5-carboxylate + NADH + H+ (R01248, EC 1.5.1.2). Catalysed by pyrroline-5-carboxylate reductase: Gasu_12380, Gasu_33730.
L-Proline <=> (S)-1-Pyrroline-5-carboxylate. L-Proline + NADP+ <=> (S)-1-Pyrroline-5-carboxylate + NADPH + H+ (R01251, EC 1.5.1.2). Catalysed by pyrroline-5-carboxylate reductase: Gasu_12380, Gasu_33730.
L-Proline <=> (S)-1-Pyrroline-5-carboxylate. L-Proline + Quinone <=> (S)-1-Pyrroline-5-carboxylate + Hydroquinone (R01253, EC 1.5.5.2). Catalysed by proline dehydrogenase: Gasu_18020, Gasu_45950.
Links Glycerol and Glycerone. Glycerol + NAD+ <=> Glycerone + NADH + H+ (R01034, EC 1.1.1.6). Catalysed by glycerol dehydrogenase: Gasu_57980.
Links 1-Acylglycerol and Glycerol. 1-Acylglycerol + H2O <=> Glycerol + Fatty acid (R01351, EC 3.1.1.23). Catalysed by acylglycerol lipase: Gasu_37420.
Links Glycerol and D-Glyceraldehyde. Glycerol + NAD+ <=> D-Glyceraldehyde + NADH + H+ (R01036, EC 1.1.1.21). Catalysed by aldehyde reductase: Gasu_34980.
Links D-Glyceraldehyde and D-Glycerate. D-Glyceraldehyde + NAD+ + H2O <=> D-Glycerate + NADH + H+ (R01752, EC 1.2.1.3). Catalysed by aldehyde dehydrogenase (NAD+): Gasu_19210, Gasu_27930, Gasu_63180; aldehyde dehydrogenase family 7 member A1: Gasu_48300.
Links Triacylglycerol and 1,2-Diacyl-sn-glycerol. Triacylglycerol + H2O <=> 1,2-Diacyl-sn-glycerol + Fatty acid (R02250, EC 3.1.1.3). Catalysed by TAG lipase / steryl ester hydrolase / phospholipase A2 / LPA acyltransferase: Gasu_07310.
1,2-Diacyl-sn-glycerol <=> Phosphatidate. Phosphatidate + H2O <=> 1,2-Diacyl-sn-glycerol + Orthophosphate (R02239, EC 3.1.3.4). Catalysed by phospholipid phosphatase: Gasu_06460; phosphatidate phosphatase LPIN: Gasu_06620; diacylglycerol diphosphate phosphatase / phosphatidate phosphatase: Gasu_58240.
Phosphatidylserine <=> Phosphatidylethanolamine. Phosphatidylserine <=> Phosphatidylethanolamine + CO2 (R02055, EC 4.1.1.65). Catalysed by phosphatidylserine decarboxylase: Gasu_07890.
Phosphatidate <=> CDP-diacylglycerol. CTP + Phosphatidate <=> Diphosphate + CDP-diacylglycerol (R01799, EC 2.7.7.41). Catalysed by phosphatidate cytidylyltransferase: Gasu_26040.
Phosphatidate <=> 1-Acyl-sn-glycerol 3-phosphate. Phosphatidate + CoA <=> 1-Acyl-sn-glycerol 3-phosphate + Acyl-CoA (R02241, EC 2.3.1.51). Catalysed by 1-acyl-sn-glycerol-3-phosphate acyltransferase: Gasu_44870; lysocardiolipin and lysophospholipid acyltransferase: Gasu_21410; lysophospholipid acyltransferase 1/2: Gasu_03450; TAG lipase / steryl ester hydrolase / phospholipase A2 / LPA acyltransferase: Gasu_07310; lysophosphatidiate acyltransferase: Gasu_09040.
1,2-Diacyl-sn-glycerol <=> Phosphatidate. ATP + 1,2-Diacyl-sn-glycerol <=> ADP + Phosphatidate (R02240, EC 2.7.1.107). Catalysed by diacylglycerol kinase (ATP): Gasu_42500, Gasu_58580.
Links Triacylglycerol and 1,2-Diacyl-sn-glycerol. Triacylglycerol + CoA <=> 1,2-Diacyl-sn-glycerol + Acyl-CoA (R02251, EC 2.3.1.20). Catalysed by diacylglycerol O-acyltransferase 1: Gasu_29900; diacylglycerol/phytol O-acyltransferase: Gasu_60530.
Links 1,2-Diacyl-sn-glycerol and Sulfoquinovosyldiacylglycerol. UDP-6-sulfoquinovose + 1,2-Diacyl-sn-glycerol <=> Sulfoquinovosyldiacylglycerol + UDP (R06867). Catalysed by sulfoquinovosyltransferase: Gasu_23580, Gasu_35100.
Phosphatidylcholine <=> (9Z,12Z,15Z)-Octadecatrienoic acid. Phosphatidylcholine + H2O <=> 1-Acyl-sn-glycero-3-phosphocholine + (9Z,12Z,15Z)-Octadecatrienoic acid (R07859, EC 3.1.1.4). Catalysed by TAG lipase / steryl ester hydrolase / phospholipase A2 / LPA acyltransferase: Gasu_07310.
